Organism: Homo sapiens
Category: Metabolite Pathway / Metabolic

## Description
A triglyceride (TG, triacylglycerol, TAG, or triacylglyceride) is an ester derived from glycerol and three fatty acids. Triglycerides are the main constituents of body fat in humans and other animals, as well as vegetable fat. They are also present in the blood to enable the bidirectional transference of adipose fat and blood glucose from the liver, and are a major component of human skin oils. (Wikipedia) De novo biosynthesis of triglycerides is also known as the phosphatidic acid pathway, and it is mainly associated with the liver and adipose tissue. All membrane-localized enzymes are coloured dark green in the image. First, dihydroxyacetone phosphate (or glycerone phosphate) from glycolysis is used by the cytosolic enzyme glycerol-3-phosphate dehydrogenase [NAD(+)] to synthesize sn-glycerol 3-phosphate. Second, the mitochondrial outer membrane enzyme glycerol-3-phosphate acyltransferase esterifies an acyl-group to the sn-1 position of sn-glycerol 3-phosphate to form 1-acyl-sn-glycerol 3-phosphate (lysophosphatidic acid or LPA). The next three steps are localized to the endoplasmic reticulum membrane. The enzyme 1-acyl-sn-glycerol-3-phosphate acyltransferase converts LPA into phosphatidic acid (1,2-diacyl-sn-glycerol 3-phosphate) by esterifying an acyl-group to the sn-2 position of the glycerol backbone. Next, magnesium-dependent phosphatidate phosphatase catalyzes the conversion of phosphatidic acid into diacylglycerol. Last, the enzyme diacylglycerol O-acyltransferase synthesizes triacylglycerol from diacylglycerol and a fatty acyl-CoA.

## Proteins
Glycerol-3-phosphate acyltransferase 1, mitochondrial (GPAM, Q9HCL2); Glycerol-3-phosphate dehydrogenase [NAD(+)], cytoplasmic (GPD1, P21695); 1-acyl-sn-glycerol-3-phosphate acyltransferase alpha (AGPAT1, Q99943); Diacylglycerol O-acyltransferase 1 (DGAT1, O75907); Phosphatidate phosphatase LPIN1 (LPIN1, Q14693)

## Metabolites
Coenzyme A; DG(20:1(11Z)/18:3(9Z,12Z,15Z)/0:0); Dihydroxyacetone phosphate; Docosadienoyl-CoA; Glycerol 3-phosphate; Gondoyl-CoA; Hydrogen Ion; LPA(20:1(11Z)/0:0); NAD; NADH; PA(20:1(11Z)/18:3(9Z,12Z,15Z)); Phosphate; TG(20:1(11Z)/18:3(9Z,12Z,15Z)/22:2(13Z,16Z)); Water; alpha-Linolenoyl-CoA

## Reactions
1. NADH + Dihydroxyacetone phosphate + Hydrogen Ion => NAD + Glycerol 3-phosphate; catalyst: Glycerol-3-phosphate dehydrogenase [NAD(+)], cytoplasmic (GPD1)
2. Gondoyl-CoA + Glycerol 3-phosphate => Coenzyme A + LPA(20:1(11Z)/0:0); catalyst: Glycerol-3-phosphate acyltransferase 1, mitochondrial (GPAM)
3. LPA(20:1(11Z)/0:0) + alpha-Linolenoyl-CoA => Coenzyme A + PA(20:1(11Z)/18:3(9Z,12Z,15Z)); catalyst: 1-acyl-sn-glycerol-3-phosphate acyltransferase alpha (AGPAT1)
4. Water + PA(20:1(11Z)/18:3(9Z,12Z,15Z)) => DG(20:1(11Z)/18:3(9Z,12Z,15Z)/0:0) + Phosphate; catalyst: Phosphatidate phosphatase LPIN1 (LPIN1)
5. Docosadienoyl-CoA + DG(20:1(11Z)/18:3(9Z,12Z,15Z)/0:0) => Coenzyme A + TG(20:1(11Z)/18:3(9Z,12Z,15Z)/22:2(13Z,16Z)); catalyst: Diacylglycerol O-acyltransferase 1 (DGAT1)

## Linked pathways
Glycolysis via Dihydroxyacetone phosphate

## References
PMID 18238778, PMID 21873652, PMID 16214399, PMID 8944226, PMID 24549054, PMID 7772607, PMID 14702039, PMID 17974005

Pathway: De Novo Triacylglycerol Biosynthesis TG(20:1(11Z)/18:3(9Z,12Z,15Z)/22:2(13Z,16Z)) (SMP0022905, PW023780)